bin1 (pavan-kumar-s/community_modelling): L-glutamate degradation II
Organism: an organism or community that the file does not name
8 reactions and 6 genes.

1. L-Aspartate:2-oxoglutarate aminotransferase (rxn00260_c0), EC 2.6.1.1
   2-Oxoglutarate + L-Aspartate ⇌ L-Glutamate + Oxaloacetate  (cytosol)
   Genes: NODE_12_219050_217863 or NODE_7_51572_52762

2. L-Phenylalanine:2-oxoglutarate aminotransferase (rxn00493_c0), EC 2.6.1.57
   2-Oxoglutarate + L-Phenylalanine ⇌ L-Glutamate + Phenylpyruvate  (cytosol)
   Genes: NODE_12_219050_217863 or NODE_7_51572_52762

3. L-Tyrosine:2-oxoglutarate aminotransferase (rxn00527_c0), EC 2.6.1.57
   2-Oxoglutarate + L-Tyrosine ⇌ L-Glutamate + p-hydroxyphenylpyruvate  (cytosol)
   Genes: NODE_12_219050_217863 or NODE_7_51572_52762

4. L-Cysteine:2-oxoglutarate aminotransferase (rxn00647_c0), EC 2.6.1.3
   2-Oxoglutarate + L-Cysteine ⇌ L-Glutamate + Mercaptopyruvate  (cytosol)
   Genes: NODE_12_219050_217863 or NODE_7_51572_52762

5. L-Cysteate:2-oxoglutarate aminotransferase (rxn01757_c0), EC 2.6.1.1
   2-Oxoglutarate + L-Cysteate ⇌ L-Glutamate + 3-Sulfopyruvate  (cytosol)
   Genes: NODE_12_219050_217863 or NODE_7_51572_52762

6. 3-Sulfino-L-alanine:2-oxoglutarate aminotransferase (rxn01906_c0), EC 2.6.1.1
   2-Oxoglutarate + 3-Sulfinoalanine ⇌ L-Glutamate + 3-Sulfinopyruvate  (cytosol)
   Genes: NODE_12_219050_217863 or NODE_7_51572_52762

7. L-erythro-4-Hydroxyglutamate:2-oxoglutarate aminotransferase (rxn15507_c0), EC 2.6.1.1
   2-Oxoglutarate + (2S,4R)-2-amino-4-hydroxypentanedioate ⇌ L-Glutamate + (2R)-2-hydroxy-4-oxopentanedioate  (cytosol)
   Genes: NODE_12_219050_217863 or NODE_2_661905_661138 or NODE_5_65640_64897 or NODE_7_51572_52762

8. L-Aspartate ammonia-lyase (rxn00347_c0), EC 4.3.1.1
   L-Aspartate → NH3 + Fumarate  (cytosol)
   Genes: NODE_1_1315149_1313761 or NODE_7_130583_129150